AGORA 1.03 Clostridium botulinum A str. ATCC 19397: Purine catabolism
Organism: Clostridium botulinum A str. ATCC 19397
12 reactions and 19 genes.

reaction | equation | compartment | EC | gene rule | PMID
Adenosine Deaminase | Adenosine + H2O + H+ => Inosine + Ammonium | cytosol | 3.5.4.4 | g.1488.peg.3385 | -
Purine-Nucleoside Phosphorylase (Inosine) | Inosine + phosphate <=> Hypoxanthine + alpha-D-Ribose 1-phosphate | cytosol | 2.4.2.1, 2.4.2.15 | g.1488.peg.21 | -
Purine-Nucleoside Phosphorylase (Deoxyinosine) | Deoxyinosine + phosphate <=> 2-Deoxy-D-ribose 1-phosphate + Hypoxanthine | cytosol | 2.4.2.1, 2.4.2.4 | g.1488.peg.21 | -
Purine-Nucleoside Phosphorylase (Deoxyadenosine) | 2-deoxyadenosine + phosphate <=> 2-Deoxy-D-ribose 1-phosphate + Adenine | cytosol | 2.4.2.1 | g.1488.peg.21 | -
Purine-Nucleoside Phosphorylase (Deoxyguanosine) | Deoxyguanosine + phosphate <=> 2-Deoxy-D-ribose 1-phosphate + Guanine | cytosol | 2.4.2.1, 2.4.2.4 | g.1488.peg.21 | -
Guanine Deaminase | Guanine + H2O + H+ => Ammonium + Xanthine | cytosol | 3.5.4.3 | ((g.1488.peg.165)) or ((g.1488.peg.3385)) | -
xanthine phosphoribosyltransferase | 5-Phospho-alpha-D-ribose 1-diphosphate + Xanthine => Diphosphate + Xanthosine 5-phosphate | cytosol | 2.4.2.22, 2.4.2.8 | ((g.1488.peg.2236 or g.1488.peg.2978)) or ((g.1488.peg.564 or g.1488.peg.2408)) | -
Xanthine:NAD+ Oxidoreductase | H2O + NAD+ + Xanthine => H+ + NADH + Urate | cytosol | - | (g.1488.peg.415 or g.1488.peg.1023 or g.1488.peg.1950 or g.1488.peg.1507) and (g.1488.peg.1639 or g.1488.peg.94 or g.1488.peg.1915) and (g.1488.peg.1772 or g.1488.peg.1989 or g.1488.peg.184) | -
Purine-Nucleoside Phosphorylase (Guanosine) | Guanosine + phosphate <=> Guanine + alpha-D-Ribose 1-phosphate | cytosol | 2.4.2.1, 2.4.2.15 | g.1488.peg.21 | -
adenosine hydrolase | Adenosine + H2O => Adenine + D-ribose | cytosol | 3.2.2.1, 3.2.2.7, 3.2.2.8 | g.1488.peg.1811 | -
5-Nucleotidase (IMP) | H2O + IMP => Inosine + phosphate | cytosol | 3.1.3.5, 3.1.3.99 | - | -
Ureidoglycine aminohydrolase | H2O + Ureidoglycine <=> Ammonium + (-)-Ureidoglycolate | cytosol | - | g.1488.peg.3297 | -